Path2Models BMID000000142283: Retinol metabolism
Organism: Microcoleus sp. PCC 7113
2 reactions and 1 gene.
The model assigns no subsystems; reactions are grouped by the KEGG pathway of their KEGG reaction, so a group may be only a fragment of its pathway. Arrows are two-way because the pipeline did not curate directions.

1. retinol:NAD+ oxidoreductase, EC 1.1.1.1, 1.1.1.105
   H(+) + NADH(2-) + retinal <=> all-trans-retinol + NAD(+)  (intracellular)
   Genes: Mic7113_4519

2. retinol: NADP+ oxidoreductase, EC 1.1.1.-, 1.1.1.105, 1.1.1.300
   H(+) + retinal + NADPH <=> all-trans-retinol + NADP(+)  (intracellular)
   Genes: Mic7113_4519